modelSCE_PH20 (edkerk/pcSecYeastSpecies): Reactions with no subsystem (part 7 of 132)
Organism: Saccharomyces cerevisiae S288C
21264 reactions and 874 genes.

reaction | equation | compartment | EC | gene rule | PMID
r_0280_fwd: cis-aconitate(3-) to isocitrate | H2O + cis-aconitate -> isocitrate | mitochondrion | - | ACO1 | -
r_0280_rvs: cis-aconitate(3-) to isocitrate | isocitrate -> H2O + cis-aconitate | mitochondrion | - | ACO1 | -
r_0302_rvs: citrate to cis-aconitate(3-) | H2O + cis-aconitate -> citrate | mitochondrion | - | ACO1 | -
r_4262_fwd: citrate hydroxymutase | citrate -> isocitrate | mitochondrion | - | ACO2 | - Closed in the default model.
r_0658: isocitrate dehydrogenase (NAD+) | NAD + isocitrate -> NADH + CO2 + 2-oxoglutarate | mitochondrion | - | IDH1 and IDH2 | -
r_1088_fwd: valine transaminase, mitochondiral | 2-oxoglutarate + L-valine -> L-glutamate + 3-methyl-2-oxobutanoate | mitochondrion | - | BAT1 | -
r_1088_rvs: valine transaminase, mitochondiral | L-glutamate + 3-methyl-2-oxobutanoate -> 2-oxoglutarate + L-valine | mitochondrion | - | BAT1 | -
r_1838_1: homocitrate synthase | H2O + acetyl-CoA + 2-oxoglutarate -> H+ + CoA + homocitrate | mitochondrion | - | LYS21 | -
r_0027_fwd: 2-methylcitrate dehydratase | homocitrate -> H2O + but-1-ene-1,2,4-tricarboxylic acid | mitochondrion | - | LYS4 | -
r_0027_rvs: 2-methylcitrate dehydratase | H2O + but-1-ene-1,2,4-tricarboxylic acid -> homocitrate | mitochondrion | - | LYS4 | -
r_0542_1_fwd: homoacontinate hydratase | H2O + but-1-ene-1,2,4-tricarboxylic acid -> homoisocitrate | mitochondrion | - | ACO2 | -
r_0542_1_rvs: homoacontinate hydratase | homoisocitrate -> H2O + but-1-ene-1,2,4-tricarboxylic acid | mitochondrion | - | ACO2 | -
r_0542_2_fwd: homoacontinate hydratase | H2O + but-1-ene-1,2,4-tricarboxylic acid -> homoisocitrate | mitochondrion | - | LYS4 | -
r_0542_2_rvs: homoacontinate hydratase | homoisocitrate -> H2O + but-1-ene-1,2,4-tricarboxylic acid | mitochondrion | - | LYS4 | -
r_0545: homoisocitrate dehydrogenase | NAD + homoisocitrate -> H+ + NADH + CO2 + 2-oxoadipic acid | mitochondrion | - | LYS12 | -
r_1838_2: homocitrate synthase | H2O + acetyl-CoA + 2-oxoglutarate -> H+ + CoA + homocitrate | mitochondrion | - | LYS20 | -
r_4261_rvs: Deaminated glutathione amidase (dGSH amidase) (EC 3.5.1.-) (Nitrilase homolog 1) | 2-oxoglutarate + L-cysteinylglycine -> H2O + N-(4-oxoglutarate)-L-cysteinylglycine | mitochondrion | - | NIT2 | -
r_4261_fwd: Deaminated glutathione amidase (dGSH amidase) (EC 3.5.1.-) (Nitrilase homolog 1) | H2O + N-(4-oxoglutarate)-L-cysteinylglycine -> 2-oxoglutarate + L-cysteinylglycine | mitochondrion | - | NIT2 | -
r_1090: valyl-tRNA synthetase | ATP + L-valine + tRNA(Val) -> AMP + diphosphate + Val-tRNA(Val) | mitochondrion | - | VAS1 | -
r_0761_1_fwd: N-acteylglutamate synthase | L-glutamate + acetyl-CoA -> H+ + CoA + N-acetyl-L-glutamate | mitochondrion | - | ARG2 | -
r_0115: acetylglutamate kinase | ATP + N-acetyl-L-glutamate -> ADP + N-acetyl-L-gamma-glutamyl phosphate | mitochondrion | - | ARG56 | -
r_0759: N-acetyl-g-glutamyl-phosphate reductase | H+ + NADPH + N-acetyl-L-gamma-glutamyl phosphate -> phosphate + NADP(+) + 2-acetamido-5-oxopentanoate | mitochondrion | - | ARG56 | -
r_0178_1: aldehyde dehydrogenase (indole-3-acetaldehyde, NADP) | H2O + NADP(+) + indol-3-ylacetaldehyde -> 2 H+ + NADPH + indole-3-acetate | mitochondrion | - | ALD5 | -
r_0178_2: aldehyde dehydrogenase (indole-3-acetaldehyde, NADP) | H2O + NADP(+) + indol-3-ylacetaldehyde -> 2 H+ + NADPH + indole-3-acetate | mitochondrion | - | ALD4 | -
r_0719: malic enzyme (NADP) | NADP(+) + (S)-malate -> pyruvate + CO2 + NADPH | mitochondrion | - | MAE1 | -
r_0016_1: 2-aceto-2-hydroxybutanoate synthase | pyruvate + H+ + 2-oxobutanoate -> (S)-2-acetyl-2-hydroxybutanoate + CO2 | mitochondrion | - | ILV6 and ILV2 | -
r_0669: ketol-acid reductoisomerase (2-aceto-2-hydroxybutanoate) | H+ + (S)-2-acetyl-2-hydroxybutanoate + NADPH -> NADP(+) + (2R,3R)-2,3-dihydroxy-3-methylpentanoate | mitochondrion | - | ILV5 | -
r_0353: dihydroxy-acid dehydratase (2,3-dihydroxy-3-methylpentanoate) | (2R,3R)-2,3-dihydroxy-3-methylpentanoate -> H2O + (S)-3-methyl-2-oxopentanoate | mitochondrion | - | ILV3 | -
r_2131: isocitrate dehydrogenase | NADP(+) + isocitrate -> CO2 + NADPH + 2-oxoglutarate | mitochondrion | - | IDP1 | -
r_0016_2: 2-aceto-2-hydroxybutanoate synthase | pyruvate + H+ + 2-oxobutanoate -> (S)-2-acetyl-2-hydroxybutanoate + CO2 | mitochondrion | - | ILV2 | -
r_0097_1: acetolactate synthase | 2 pyruvate + H+ -> CO2 + 2-acetyllactic acid | mitochondrion | - | ILV6 and ILV2 | -
r_0096: acetohydroxy acid isomeroreductase | H+ + 2-acetyllactic acid + NADPH -> (R)-2,3-dihydroxy-3-methylbutanoate + NADP(+) | mitochondrion | - | ILV5 | -
r_0352: dihydroxy-acid dehydratase (2,3-dihydroxy-3-methylbutanoate) | (R)-2,3-dihydroxy-3-methylbutanoate -> H2O + 3-methyl-2-oxobutanoate | mitochondrion | - | ILV3 | -
r_0097_2: acetolactate synthase | 2 pyruvate + H+ -> CO2 + 2-acetyllactic acid | mitochondrion | - | ILV2 | -
r_0961: pyruvate dehydrogenase | pyruvate + NAD + CoA -> NADH + CO2 + acetyl-CoA | mitochondrion | - | PDB1 and PDA1 and LPD1 and PDX1 and LAT1 | -
r_0300_2: citrate synthase | H2O + acetyl-CoA + oxaloacetate -> H+ + CoA + citrate | mitochondrion | - | CIT3 | -
r_0560: hydroxymethylglutaryl CoA synthase | H2O + acetyl-CoA + acetoacetyl-CoA -> H+ + CoA + 3-hydroxy-3-methylglutaryl-CoA | mitochondrion | - | ERG13 | -
r_0761_2_fwd: N-acteylglutamate synthase | L-glutamate + acetyl-CoA -> H+ + CoA + N-acetyl-L-glutamate | mitochondrion | - | ARG7 | -
r_0761_1_rvs: N-acteylglutamate synthase | H+ + CoA + N-acetyl-L-glutamate -> L-glutamate + acetyl-CoA | mitochondrion | - | ARG2 | -
r_4039_rvs: succinyl-CoA:acetate CoA transferase | acetyl-CoA + succinate -> succinyl-CoA + acetate | mitochondrion | - | ACH1 | -
r_0081: 5-aminolevulinate synthase | H+ + L-glycine + succinyl-CoA -> CO2 + CoA + 5-aminolevulinate | mitochondrion | - | HEM1 | -
r_1022: succinate-CoA ligase (ADP-forming) | phosphate + succinyl-CoA + ADP -> ATP + CoA + succinate | mitochondrion | - | LSC2 and LSC1 | -
r_0454_rvs: fumarate reductase | FAD + succinate -> fumarate + FADH2 | mitochondrion | - | FRD1 | -
r_0451_fwd: fumarase | H2O + fumarate -> (S)-malate | mitochondrion | - | FUM1 | -
r_0451_rvs: fumarase | (S)-malate -> H2O + fumarate | mitochondrion | - | FUM1 | -
r_0454_fwd: fumarate reductase | fumarate + FADH2 -> FAD + succinate | mitochondrion | - | FRD1 | -
r_1021_1_fwd: succinate dehydrogenase (ubiquinone-6) | ubiquinone-6 + succinate -> ubiquinol-6 + fumarate | mitochondrion | - | SDH4 and SDH9 and SDH3 and SDH2 | -
r_1021_1_rvs: succinate dehydrogenase (ubiquinone-6) | ubiquinol-6 + fumarate -> ubiquinone-6 + succinate | mitochondrion | - | SDH4 and SDH9 and SDH3 and SDH2 | -
r_1021_2_fwd: succinate dehydrogenase (ubiquinone-6) | ubiquinone-6 + succinate -> ubiquinol-6 + fumarate | mitochondrion | - | SDH4 and SDH3 and SDH1 and SDH2 | -
r_1021_2_rvs: succinate dehydrogenase (ubiquinone-6) | ubiquinol-6 + fumarate -> ubiquinone-6 + succinate | mitochondrion | - | SDH4 and SDH3 and SDH1 and SDH2 | -
r_1021_3_fwd: succinate dehydrogenase (ubiquinone-6) | ubiquinone-6 + succinate -> ubiquinol-6 + fumarate | mitochondrion | - | SHH4 and SDH9 and SDH3 and SDH2 | -
r_1021_3_rvs: succinate dehydrogenase (ubiquinone-6) | ubiquinol-6 + fumarate -> ubiquinone-6 + succinate | mitochondrion | - | SHH4 and SDH9 and SDH3 and SDH2 | -
r_4264_fwd: succinate:NAD+ oxidoreductase | NAD + succinate -> H+ + NADH + fumarate | mitochondrion | - | OSM1 | -
r_4264_rvs: succinate:NAD+ oxidoreductase | H+ + NADH + fumarate -> NAD + succinate | mitochondrion | - | OSM1 | - Closed in the default model.
r_0713_fwd: malate dehydrogenase | NAD + (S)-malate -> H+ + NADH + oxaloacetate | mitochondrion | - | MDH1 | -
r_0028: 2-methylcitrate synthase | H2O + oxaloacetate + propionyl-CoA -> H+ + CoA + 2-methylcitrate | mitochondrion | - | CIT3 | -
r_0117_fwd: aconitase | 2-methylcitrate -> (2S,3R)-3-hydroxybutane-1,2,3-tricarboxylic acid | mitochondrion | - | PDH1 | -
r_0117_rvs: aconitase | (2S,3R)-3-hydroxybutane-1,2,3-tricarboxylic acid -> 2-methylcitrate | mitochondrion | - | PDH1 | -
r_0734: methylisocitrate lyase | (2S,3R)-3-hydroxybutane-1,2,3-tricarboxylic acid -> pyruvate + succinate | mitochondrion | - | ICL2 | -
r_0713_rvs: malate dehydrogenase | H+ + NADH + oxaloacetate -> NAD + (S)-malate | mitochondrion | - | MDH1 | -
r_0718: malic enzyme (NAD) | NAD + (S)-malate -> pyruvate + NADH + CO2 | mitochondrion | - | MAE1 | -
r_0818: ornithine transacetylase | L-glutamate + N(2)-acetyl-L-ornithine -> N-acetyl-L-glutamate + ornithine | mitochondrion | - | ARG7 | -
r_0761_2_rvs: N-acteylglutamate synthase | H+ + CoA + N-acetyl-L-glutamate -> L-glutamate + acetyl-CoA | mitochondrion | - | ARG7 | -
r_4262_rvs: citrate hydroxymutase | isocitrate -> citrate | mitochondrion | - | ACO2 | - Closed in the default model.
r_1008: spontaneous cis-aconitate(3-) to trans-aconitate | cis-aconitate <-> trans-aconitate | mitochondrion | - | - | -
r_2148_fwd: 3-hydroxyacyl-thioester dehydratase (trans-but-2-enoyl-ACP) | 3-hydroxybutanoyl-ACP -> H2O + trans-but-2-enoyl-ACP | mitochondrion | - | HTD2 | -
r_2148_rvs: 3-hydroxyacyl-thioester dehydratase (trans-but-2-enoyl-ACP) | H2O + trans-but-2-enoyl-ACP -> 3-hydroxybutanoyl-ACP | mitochondrion | - | HTD2 | -
r_2151: enoyl-ACP reductase (butanoyl-ACP) | H+ + NADPH + trans-but-2-enoyl-ACP -> NADP(+) + butanoyl-ACP | mitochondrion | - | ETR1 | -
r_2143: B-ketoacyl-ACP synthase (3-oxo-hexanoyl-ACP) | H+ + carboxyacetyl-ACP + butanoyl-ACP -> CO2 + ACP1 + 3-oxo-hexanoyl-ACP | mitochondrion | - | CEM1 and ACP1 | -
r_2146: 3-oxoacyl-ACP reductase (3-hydroxyhexanoyl-ACP) | H+ + NADPH + 3-oxo-hexanoyl-ACP -> NADP(+) + 3-hydroxyhexanoyl-ACP | mitochondrion | - | OAR1 | -
r_2149_fwd: 3-hydroxyacyl-thioester dehydratase (trans-hex-2-enoyl-ACP) | 3-hydroxyhexanoyl-ACP -> H2O + trans-hex-2-enoyl-ACP | mitochondrion | - | HTD2 | -
r_2149_rvs: 3-hydroxyacyl-thioester dehydratase (trans-hex-2-enoyl-ACP) | H2O + trans-hex-2-enoyl-ACP -> 3-hydroxyhexanoyl-ACP | mitochondrion | - | HTD2 | -
r_2152: enoyl-ACP reductase (hexanoyl-ACP) | H+ + NADPH + trans-hex-2-enoyl-ACP -> NADP(+) + hexanoyl-ACP | mitochondrion | - | ETR1 | -
r_2144: B-ketoacyl-ACP synthase (3-oxo-octanoyl-ACP) | H+ + carboxyacetyl-ACP + hexanoyl-ACP -> CO2 + ACP1 + 3-oxo-octanoyl-ACP | mitochondrion | - | CEM1 and ACP1 | -
r_2147: 3-oxoacyl-ACP reductase (3-hydroxyoctanoyl-ACP) | H+ + NADPH + 3-oxo-octanoyl-ACP -> NADP(+) + 3-hydroxyoctanoyl-ACP | mitochondrion | - | OAR1 | -
r_2150_fwd: 3-hydroxyacyl-thioester dehydratase (trans-oct-2-enoyl-ACP) | 3-hydroxyoctanoyl-ACP -> H2O + trans-oct-2-enoyl-ACP | mitochondrion | - | HTD2 | -
r_2150_rvs: 3-hydroxyacyl-thioester dehydratase (trans-oct-2-enoyl-ACP) | H2O + trans-oct-2-enoyl-ACP -> 3-hydroxyoctanoyl-ACP | mitochondrion | - | HTD2 | -
r_2153: enoyl-ACP reductase (octanoyl-ACP) | H+ + NADPH + trans-oct-2-enoyl-ACP -> NADP(+) + octanoyl-ACP | mitochondrion | - | ETR1 | -
r_1030: tetrahydrofolate aminomethyltransferase | H2O + 5,10-methenyl-THF -> H+ + 5-formyltetrahydrofolic acid | mitochondrion | - | GCV3 and GCV1 and LPD1 and GCV2 | -
r_1623: 5-formethyltetrahydrofolate cyclo-ligase | ATP + 5-formyltetrahydrofolic acid -> phosphate + ADP + 5,10-methenyl-THF | mitochondrion | - | FAU1 | -
r_0505_2: glycine-cleavage complex (lipoamide) | NAD + dihydrolipoamide -> H+ + NADH + lipoamide | mitochondrion | - | KGD2 and LPD1 and KGD1 | -
r_0221: Aspartyl-tRNA synthetase | ATP + L-aspartate + tRNA(Asp) -> AMP + diphosphate + Asp-tRNA(Asp) | mitochondrion | - | MSD1 | -
r_0666: isoleucyl-tRNA synthetase | ATP + L-isoleucine + tRNA(Ile) -> AMP + diphosphate + Ile-tRNA(Ile) | mitochondrion | - | ISM1 | -
r_0702: leucyl-tRNA synthetase | ATP + L-leucine + tRNA(Leu) -> AMP + diphosphate + Leu-tRNA(Leu) | mitochondrion | - | NAM2 | -
r_0034: 3',5'-cyclic-nucleotide phosphodiesterase | H2O + 3',5'-cyclic dAMP -> H+ + dAMP | cytoplasm | - | PDE2 | -
r_0035: 3',5'-cyclic-nucleotide phosphodiesterase | H2O + 3',5'-cyclic IMP -> H+ + IMP | cytoplasm | - | PDE2 | -
r_0036: 3',5'-cyclic-nucleotide phosphodiesterase | H2O + 3',5'-cyclic GMP -> H+ + GMP | cytoplasm | - | PDE2 | -
r_0037: 3',5'-cyclic-nucleotide phosphodiesterase | H2O + 3',5'-cyclic CMP -> H+ + CMP | cytoplasm | - | PDE2 | -
r_0043_1: 3-hexaprenyl-4,5-dihydroxybenzoate hydroxylase | 3-hexaprenyl-4-hydroxybenzoic acid + 0.5 oxygen -> 3-hexaprenyl-4,5-dihydroxybenzoic acid | cytoplasm | - | YAH1 | -
r_0043_2: 3-hexaprenyl-4,5-dihydroxybenzoate hydroxylase | 3-hexaprenyl-4-hydroxybenzoic acid + 0.5 oxygen -> 3-hexaprenyl-4,5-dihydroxybenzoic acid | cytoplasm | - | ARH1 | -
r_0069: 4-hydroxy-L-threonine synthase | H2O + 4-(phosphonooxy)-L-threonine -> phosphate + 4-hydroxy-L-threonine | cytoplasm | - | THR4 | -
r_0070: 4-hydroxybenzoate formation | H2O + 4-hydroxybenzoyl-CoA -> H+ + CoA + 4-hydroxybenzoate | mitochondrion | - | - | -
r_0555: hydroxybenzoate octaprenyltransferase | 4-hydroxybenzoate + hexaprenyl diphosphate -> diphosphate + 3-hexaprenyl-4-hydroxybenzoic acid | mitochondrion | - | COQ2 | -
r_0076_1: 5'-nucleotidase (CMP) | H2O + CMP -> phosphate + cytidine | cytoplasm | - | PHM8 | -
r_0314: cytidine deaminase | H+ + H2O + cytidine -> ammonium + uridine | cytoplasm | - | CDD1 | -
r_0315: cytidine kinase (GTP) | cytidine + GTP -> H+ + CMP + GDP | cytoplasm | - | URK1 | -
r_0076_2: 5'-nucleotidase (CMP) | H2O + CMP -> phosphate + cytidine | cytoplasm | - | SDT1 | -
r_0084: 5-formethyltetrahydrofolate cyclo-ligase | ATP + 5-formyltetrahydrofolic acid -> phosphate + ADP + 5,10-methenyl-THF | cytoplasm | - | FAU1 | -
r_0114: acetyl-CoA synthetase nuclear | acetate + ATP + CoA -> acetyl-CoA + AMP + diphosphate | nucleus | - | ACS2 | -
r_0543_1: homocitrate synthase | acetyl-CoA + 2-oxoglutarate + H2O -> CoA + H+ + homocitrate | nucleus | - | LYS21 | -
r_0543_2: homocitrate synthase | acetyl-CoA + 2-oxoglutarate + H2O -> CoA + H+ + homocitrate | nucleus | - | LYS20 | -
r_0116_1: acid phosphatase (secreted) | FMN + H2O -> phosphate + riboflavin | extracellular | - | PHO5 | -
r_0116_2: acid phosphatase (secreted) | FMN + H2O -> phosphate + riboflavin | extracellular | - | PHO11 | -
r_0116_3: acid phosphatase (secreted) | FMN + H2O -> phosphate + riboflavin | extracellular | - | PHO3 | -
r_0116_4: acid phosphatase (secreted) | FMN + H2O -> phosphate + riboflavin | extracellular | - | PHO12 | -
r_0119: acyl carrier protein synthase | H2O + CoA -> 2 H+ + adenosine 3',5'-bismonophosphate + pantetheine 4'-phosphate | mitochondrion | - | PPT2 | -
r_1997: panthetheine-phosphate adenylyltransferase | H+ + ATP + pantetheine 4'-phosphate -> diphosphate + 3'-dephospho-CoA | mitochondrion | - | - | -
r_0334: dephospho-CoA kinase | ATP + 3'-dephospho-CoA -> H+ + CoA + ADP | mitochondrion | - | CAB5 | -
r_0122: acyl-CoA oxidase (hexacosanoyl-CoA) | oxygen + hexacosanoyl-CoA -> hydrogen peroxide + trans-hexacos-2-enoyl-CoA | peroxisome | - | POX1 | -
r_2253: 2-enoyl-CoA hydratase (3-hydroxyhexacosanoyl-CoA) | trans-hexacos-2-enoyl-CoA + H2O -> (S)-3-hydroxyhexacosanoyl-CoA | peroxisome | - | FOX2 | -
r_2270: 3-hydroxyacyl-CoA dehydrogenase (3-oxohexacosanoyl-CoA) | NAD + (S)-3-hydroxyhexacosanoyl-CoA -> H+ + NADH + 3-oxohexacosanoyl-CoA | peroxisome | - | FOX2 | -
r_0101: acetyl-CoA C-acyltransferase (tetracosanoyl-CoA) | CoA + 3-oxohexacosanoyl-CoA -> acetyl-CoA + tetracosanoyl-CoA | peroxisome | - | POT1 | -
r_0253: carnitine O-acetyltransferase | acetyl-CoA + (R)-carnitine -> CoA + O-acetylcarnitine | peroxisome | - | CAT2 | -
r_0301: citrate synthase, peroxisomal | acetyl-CoA + oxaloacetate + H2O -> H+ + CoA + citrate | peroxisome | - | CIT2 | -
r_0717: malate synthase | acetyl-CoA + H2O + glyoxylate -> H+ + CoA + (S)-malate | peroxisome | - | MLS1 | -
r_0715_fwd: malate dehydrogenase, peroxisomal | NAD + (S)-malate -> H+ + NADH + oxaloacetate | peroxisome | - | MDH3 | -
r_0218_rvs: aspartate transaminase | L-glutamate + oxaloacetate -> 2-oxoglutarate + L-aspartate | peroxisome | - | AAT2 | -
r_0218_fwd: aspartate transaminase | 2-oxoglutarate + L-aspartate -> L-glutamate + oxaloacetate | peroxisome | - | AAT2 | -
r_1065: tyrosine transaminase | L-glutamate + 3-(4-hydroxyphenyl)pyruvate -> 2-oxoglutarate + L-tyrosine | peroxisome | - | AAT2 | -
r_0683: L-erythro-4-hydroxyglutamate:2-oxoglutarate aminotransferase | 2-oxoglutarate + erythro-4-hydroxy-L-glutamic acid -> L-glutamate + 4-hydroxy-2-oxoglutarate | peroxisome | - | AAT2 | -
r_0715_rvs: malate dehydrogenase, peroxisomal | H+ + NADH + oxaloacetate -> NAD + (S)-malate | peroxisome | - | MDH3 | -
r_2241: acyl-CoA oxidase (tetracosanoyl-CoA) | tetracosanoyl-CoA + oxygen -> hydrogen peroxide + trans-tetracos-2-enoyl-CoA | peroxisome | - | POX1 | -
r_2259: 2-enoyl-CoA hydratase (3-hydroxytetracosanoyl-CoA) | H2O + trans-tetracos-2-enoyl-CoA -> (R)-3-hydroxytetracosanoyl-CoA | peroxisome | - | FOX2 | -
r_2276: 3-hydroxyacyl-CoA dehydrogenase (3-oxotetracosanoyl-CoA) | NAD + (R)-3-hydroxytetracosanoyl-CoA -> H+ + NADH + 3-oxotetracosanoyl-CoA | peroxisome | - | FOX2 | -
r_2288: acetyl-CoA C-acyltransferase (docosanoyl-CoA) | CoA + 3-oxotetracosanoyl-CoA -> acetyl-CoA + docosanoyl-CoA | peroxisome | - | POT1 | -
r_2240: acyl-CoA oxidase (docosanoyl-CoA) | oxygen + docosanoyl-CoA -> hydrogen peroxide + trans-docos-2-enoyl-CoA | peroxisome | - | POX1 | -
r_2258: 2-enoyl-CoA hydratase (3-hydroxydocosanoyl-CoA) | H2O + trans-docos-2-enoyl-CoA -> (R)-3-hydroxydocosanoyl-CoA | peroxisome | - | FOX2 | -
r_2275: 3-hydroxyacyl-CoA dehydrogenase (3-oxodocosanoyl-CoA) | NAD + (R)-3-hydroxydocosanoyl-CoA -> H+ + NADH + 3-oxodocosanoyl-CoA | peroxisome | - | FOX2 | -
r_2287: acetyl-CoA C-acyltransferase (icosanoyl-CoA) | CoA + 3-oxodocosanoyl-CoA -> acetyl-CoA + icosanoyl-CoA | peroxisome | - | POT1 | -
r_2239: acyl-CoA oxidase (icosanoyl-CoA) | oxygen + icosanoyl-CoA -> hydrogen peroxide + trans-icos-2-enoyl-CoA | peroxisome | - | POX1 | -
r_2257: 2-enoyl-CoA hydratase (3-hydroxyicosanoyl-CoA) | H2O + trans-icos-2-enoyl-CoA -> (R)-3-hydroxyicosanoyl-CoA | peroxisome | - | FOX2 | -
r_2274: 3-hydroxyacyl-CoA dehydrogenase (3-oxoicosanoyl-CoA) | NAD + (R)-3-hydroxyicosanoyl-CoA -> H+ + NADH + 3-oxoicosanoyl-CoA | peroxisome | - | FOX2 | -
r_2286: acetyl-CoA C-acyltransferase (stearoyl-CoA) | CoA + 3-oxoicosanoyl-CoA -> acetyl-CoA + stearoyl-CoA | peroxisome | - | POT1 | -
r_0124: acyl-CoA oxidase (octadecanoyl-CoA) | oxygen + stearoyl-CoA -> hydrogen peroxide + trans-octadec-2-enoyl-CoA | peroxisome | - | POX1 | -
r_2252: 2-enoyl-CoA hydratase (3-hydroxyoctadecanoyl-CoA) | trans-octadec-2-enoyl-CoA + H2O -> 3-hydroxyoctadecanoyl-CoA | peroxisome | - | FOX2 | -
r_2269: 3-hydroxyacyl-CoA dehydrogenase (3-oxooctadecanoyl-CoA) | NAD + 3-hydroxyoctadecanoyl-CoA -> H+ + NADH + 3-oxooctadecanoyl-CoA | peroxisome | - | FOX2 | -
r_0100: acetyl-CoA C-acyltransferase (palmitoyl-CoA) | 3-oxooctadecanoyl-CoA + CoA -> acetyl-CoA + palmitoyl-CoA | peroxisome | - | POT1 | -
r_0123: acyl-CoA oxidase (hexadecanoyl-CoA) | palmitoyl-CoA + oxygen -> hydrogen peroxide + hexadec-2-enoyl-CoA | peroxisome | - | POX1 | -
r_2251: 2-enoyl-CoA hydratase (3-hydroxyhexadecanoyl-CoA) | hexadec-2-enoyl-CoA + H2O -> (S)-3-hydroxypalmitoyl-CoA | peroxisome | - | FOX2 | -
r_2268: 3-hydroxyacyl-CoA dehydrogenase (3-oxohexadecanoyl-CoA) | NAD + (S)-3-hydroxypalmitoyl-CoA -> H+ + NADH + 3-oxopalmitoyl-CoA | peroxisome | - | FOX2 | -
r_0102: acetyl-CoA C-acyltransferase (myristoyl-CoA) | CoA + 3-oxopalmitoyl-CoA -> acetyl-CoA + myristoyl-CoA | peroxisome | - | POT1 | -
r_0125: acyl-CoA oxidase (tetradecanoyl-CoA) | myristoyl-CoA + oxygen -> hydrogen peroxide + trans-tetradec-2-enoyl-CoA | peroxisome | - | POX1 | -
r_2250: 2-enoyl-CoA hydratase (3-hydroxytetradecanoyl-CoA) | trans-tetradec-2-enoyl-CoA + H2O -> (S)-3-hydroxytetradecanoyl-CoA | peroxisome | - | FOX2 | -
r_0057: 3-hydroxyacyl-CoA dehydrogenase (3-oxotetradecanoyl-CoA) | (S)-3-hydroxytetradecanoyl-CoA + NAD -> 3-oxotetradecanoyl-CoA + H+ + NADH | peroxisome | - | FOX2 | -
r_0105: acetyl-CoA C-acyltransferase (lauroyl-CoA) | 3-oxotetradecanoyl-CoA + CoA -> acetyl-CoA + lauroyl-CoA | peroxisome | - | POT1 | -
r_0121: acyl-CoA oxidase (dodecanoyl-CoA) | lauroyl-CoA + oxygen -> hydrogen peroxide + trans-dodec-2-enoyl-CoA | peroxisome | - | POX1 | -
r_2249: 2-enoyl-CoA hydratase (3-hydroxydodecanoyl-CoA) | trans-dodec-2-enoyl-CoA + H2O -> (R)-3-hydroxylauroyl-CoA | peroxisome | - | FOX2 | -
r_2267: 3-hydroxyacyl-CoA dehydrogenase (3-oxododecanoyl-CoA) | NAD + (R)-3-hydroxylauroyl-CoA -> H+ + NADH + 3-oxolauroyl-CoA | peroxisome | - | FOX2 | -
r_0107: acetyl-CoA C-acyltransferase (decanoyl-CoA) | CoA + 3-oxolauroyl-CoA -> acetyl-CoA + decanoyl-CoA | peroxisome | - | POT1 | -
r_0120: acyl-CoA oxidase (decanoyl-CoA) | decanoyl-CoA + oxygen -> hydrogen peroxide + trans-dec-2-enoyl-CoA | peroxisome | - | POX1 | -
r_2248: 2-enoyl-CoA hydratase (3-hydroxydecanoyl-CoA) | trans-dec-2-enoyl-CoA + H2O -> (R)-3-hydroxydecanoyl-CoA | peroxisome | - | FOX2 | -
r_2266: 3-hydroxyacyl-CoA dehydrogenase (3-oxodecanoyl-CoA) | NAD + (R)-3-hydroxydecanoyl-CoA -> H+ + NADH + 3-oxodecanoyl-CoA | peroxisome | - | FOX2 | -
r_0106: acetyl-CoA C-acyltransferase (octanoyl-CoA) | CoA + 3-oxodecanoyl-CoA -> acetyl-CoA + octanoyl-CoA | peroxisome | - | POT1 | -
r_0410_rvs: fatty-acid--CoA ligase (octanoate) | octanoyl-CoA + AMP + diphosphate -> CoA + ATP + octanoate | peroxisome | - | FAA2 | -
r_0410_fwd: fatty-acid--CoA ligase (octanoate) | CoA + ATP + octanoate -> octanoyl-CoA + AMP + diphosphate | peroxisome | - | FAA2 | -
r_0850: peroxisomal acyl-CoA thioesterase | octanoyl-CoA + H2O -> H+ + CoA + octanoate | peroxisome | - | TES1 | -
r_2238: acyl-CoA oxidase (octanoyl-CoA) | octanoyl-CoA + oxygen -> hydrogen peroxide + trans-oct-2-enoyl-CoA | peroxisome | - | POX1 | -
r_2256: 2-enoyl-CoA hydratase (3-hydroxyoctanoyl-CoA) | H2O + trans-oct-2-enoyl-CoA -> (R)-3-hydroxyoctanoyl-CoA | peroxisome | - | FOX2 | -
r_2273: 3-hydroxyacyl-CoA dehydrogenase (3-oxooctanoyl-CoA) | NAD + (R)-3-hydroxyoctanoyl-CoA -> H+ + NADH + 3-oxooctanoyl-CoA | peroxisome | - | FOX2 | -
r_2285: acetyl-CoA C-acyltransferase (hexanoyl-CoA) | CoA + 3-oxooctanoyl-CoA -> acetyl-CoA + hexanoyl-CoA | peroxisome | - | POT1 | -
r_2233: peroxisomal acyl-CoA thioesterase (6:0) | H2O + hexanoyl-CoA -> H+ + CoA + hexanoate | peroxisome | - | TES1 | -
r_2237: acyl-CoA oxidase (hexanoyl-CoA) | oxygen + hexanoyl-CoA -> hydrogen peroxide + trans-hex-2-enoyl-CoA | peroxisome | - | POX1 | -
r_2255: 2-enoyl-CoA hydratase (3-hydroxyhexanoyl-CoA) | H2O + trans-hex-2-enoyl-CoA -> (R)-3-hydroxyhexanoyl-CoA | peroxisome | - | FOX2 | -
r_2272: 3-hydroxyacyl-CoA dehydrogenase (3-oxohexanoyl-CoA) | NAD + (R)-3-hydroxyhexanoyl-CoA -> H+ + NADH + 3-oxohexanoyl-CoA | peroxisome | - | FOX2 | -
r_2284: acetyl-CoA C-acyltransferase (butanoyl-CoA) | CoA + 3-oxohexanoyl-CoA -> acetyl-CoA + butanoyl-CoA | peroxisome | - | POT1 | -
r_2232: peroxisomal acyl-CoA thioesterase (4:0) | H2O + butanoyl-CoA -> H+ + CoA + butyrate | peroxisome | - | TES1 | -
r_2236: acyl-CoA oxidase (butanoyl-CoA) | oxygen + butanoyl-CoA -> hydrogen peroxide + but-2-enoyl-CoA | peroxisome | - | POX1 | -
r_2254: 2-enoyl-CoA hydratase (3-hydroxybutanoyl-CoA) | H2O + but-2-enoyl-CoA -> (R)-3-hydroxybutanoyl-CoA | peroxisome | - | FOX2 | -
r_2271: 3-hydroxyacyl-CoA dehydrogenase (3-oxobutanoyl-CoA) | NAD + (R)-3-hydroxybutanoyl-CoA -> H+ + NADH + acetoacetyl-CoA | peroxisome | - | FOX2 | -
r_2283: acetyl-CoA C-acyltransferase (acetyl-CoA) | CoA + acetoacetyl-CoA -> 2 acetyl-CoA | peroxisome | - | POT1 | -
r_0399_rvs: fatty-acid--CoA ligase (decanoate) | decanoyl-CoA + AMP + diphosphate -> CoA + ATP + decanoate | peroxisome | - | FAA2 | -
r_0399_fwd: fatty-acid--CoA ligase (decanoate) | CoA + ATP + decanoate -> decanoyl-CoA + AMP + diphosphate | peroxisome | - | FAA2 | -
r_0844: peroxisomal acyl-CoA thioesterase | decanoyl-CoA + H2O -> H+ + CoA + decanoate | peroxisome | - | TES1 | -
r_0400_rvs: fatty-acid--CoA ligase (dodecanoate) | lauroyl-CoA + AMP + diphosphate -> CoA + ATP + laurate | peroxisome | - | FAA2 | -
r_0400_fwd: fatty-acid--CoA ligase (dodecanoate) | CoA + ATP + laurate -> lauroyl-CoA + AMP + diphosphate | peroxisome | - | FAA2 | -
r_0845: peroxisomal acyl-CoA thioesterase | lauroyl-CoA + H2O -> H+ + CoA + laurate | peroxisome | - | TES1 | -
r_0412_rvs: fatty-acid--CoA ligase (tetradecanoate) | myristoyl-CoA + AMP + diphosphate -> CoA + ATP + myristate | peroxisome | - | FAA2 | -
r_0412_fwd: fatty-acid--CoA ligase (tetradecanoate) | CoA + ATP + myristate -> myristoyl-CoA + AMP + diphosphate | peroxisome | - | FAA2 | -
r_0848: peroxisomal acyl-CoA thioesterase | myristoyl-CoA + H2O -> H+ + CoA + myristate | peroxisome | - | TES1 | -
r_0402_rvs: fatty-acid--CoA ligase (hexadecanoate) | palmitoyl-CoA + AMP + diphosphate -> CoA + ATP + palmitate | peroxisome | - | FAA2 | -
r_0402_fwd: fatty-acid--CoA ligase (hexadecanoate) | CoA + ATP + palmitate -> palmitoyl-CoA + AMP + diphosphate | peroxisome | - | FAA2 | -
r_0847: peroxisomal acyl-CoA thioesterase | palmitoyl-CoA + H2O -> H+ + CoA + palmitate | peroxisome | - | TES1 | -
r_0849: peroxisomal acyl-CoA thioesterase | stearoyl-CoA + H2O -> H+ + CoA + stearate | peroxisome | - | TES1 | -
r_2207_fwd: fatty-acid--CoA ligase (octadecanoate), peroxisome | CoA + ATP + stearate -> stearoyl-CoA + AMP + diphosphate | peroxisome | - | FAA2 | -
r_2207_rvs: fatty-acid--CoA ligase (octadecanoate), peroxisome | stearoyl-CoA + AMP + diphosphate -> CoA + ATP + stearate | peroxisome | - | FAA2 | -
r_0143: adenosine monophosphate deaminase | H+ + H2O + AMP -> ammonium + IMP | cytoplasm | - | AMD1 | -
r_0147: adenylate cyclase | ATP -> 3',5'-cyclic AMP + diphosphate | cytoplasm | - | CYR1 | -
r_0033_1: 3',5'-cyclic-nucleotide phosphodiesterase | H2O + 3',5'-cyclic AMP -> H+ + AMP | cytoplasm | - | PDE1 | -
r_0033_2: 3',5'-cyclic-nucleotide phosphodiesterase | H2O + 3',5'-cyclic AMP -> H+ + AMP | cytoplasm | - | PDE2 | -
r_0148_1: adenylate kinase | AMP + ATP -> 2 ADP | cytoplasm | - | FAP7 | -
r_0148_2: adenylate kinase | AMP + ATP -> 2 ADP | cytoplasm | - | ADK1 | -
r_0149: adenylate kinase | AMP + ATP -> 2 ADP | mitochondrion | - | ADK2 | -
r_0150_fwd: adenylate kinase (GTP) | AMP + GTP -> ADP + GDP | mitochondrion | - | ADK2 | -
r_0150_rvs: adenylate kinase (GTP) | ADP + GDP -> AMP + GTP | mitochondrion | - | ADK2 | -
r_0155: ADP-ribose 2,3-cyclic phosphodiesterase | H+ + H2O + 2',3'-cyclic AMP -> adenosine 2'-phosphate | cytoplasm | - | CPD1 | -
r_4495: alkaline phosphatase | H2O + adenosine 2'-phosphate -> phosphate + adenosine | cytoplasm | - | - | -
r_0165_1: mitochondrial alcohol dehydrogenase | H+ + NADH + acetaldehyde -> NAD + ethanol | mitochondrion | - | ADH4 | -
r_0165_2: mitochondrial alcohol dehydrogenase | H+ + NADH + acetaldehyde -> NAD + ethanol | mitochondrion | - | ADH3 | -
r_0167_1: aldehyde dehydrogenase (2-methylbutanol, NAD) | H+ + NADH + 2-methylbutanal -> NAD + 2-methylbutanol | mitochondrion | - | ADH4 | -
r_0167_2: aldehyde dehydrogenase (2-methylbutanol, NAD) | H+ + NADH + 2-methylbutanal -> NAD + 2-methylbutanol | mitochondrion | - | ADH3 | -
r_0170_1: aldehyde dehydrogenase (2-phenylethanol, NAD) | H+ + NADH + phenylacetaldehyde -> NAD + 2-phenylethanol | mitochondrion | - | ADH4 | -
r_0170_2: aldehyde dehydrogenase (2-phenylethanol, NAD) | H+ + NADH + phenylacetaldehyde -> NAD + 2-phenylethanol | mitochondrion | - | ADH3 | -
r_0174: aldehyde dehydrogenase (acetylaldehyde, NAD) | H2O + NAD + acetaldehyde -> 2 H+ + NADH + acetate | mitochondrion | - | ALD4 | -
r_0176: aldehyde dehydrogenase (indole-3-acetaldehyde, NAD) | H2O + NAD + indol-3-ylacetaldehyde -> 2 H+ + NADH + indole-3-acetate | mitochondrion | - | ALD4 | -
r_0180_1: aldehyde dehydrogenase (isoamyl alcohol, NAD) | H+ + NADH + 3-methylbutanal -> NAD + isoamylol | mitochondrion | - | ADH4 | -
r_0180_2: aldehyde dehydrogenase (isoamyl alcohol, NAD) | H+ + NADH + 3-methylbutanal -> NAD + isoamylol | mitochondrion | - | ADH3 | -
r_0183_1: aldehyde dehydrogenase (isobutyl alcohol, NAD) | H+ + NADH + isobutyraldehyde -> NAD + isobutanol | mitochondrion | - | ADH4 | -
r_0183_2: aldehyde dehydrogenase (isobutyl alcohol, NAD) | H+ + NADH + isobutyraldehyde -> NAD + isobutanol | mitochondrion | - | ADH3 | -
r_0187_1: aldehyde dehydrogenase (tryptophol, NAD) | H+ + NADH + indol-3-ylacetaldehyde -> NAD + tryptophol | mitochondrion | - | ADH4 | -
r_0187_2: aldehyde dehydrogenase (tryptophol, NAD) | H+ + NADH + indol-3-ylacetaldehyde -> NAD + tryptophol | mitochondrion | - | ADH3 | -
r_0192_1: alpha 1,2-mannosyltransferase | beta-D-mannosyldiacetylchitobiosyldiphosphodolichol + GDP-alpha-D-mannose -> alpha-D-mannosyl-beta-D-mannosyldiacetylchitobiosyldiphosphodolichol + GDP + H+ | Golgi | - | KTR4 | -
r_0192_2: alpha 1,2-mannosyltransferase | beta-D-mannosyldiacetylchitobiosyldiphosphodolichol + GDP-alpha-D-mannose -> alpha-D-mannosyl-beta-D-mannosyldiacetylchitobiosyldiphosphodolichol + GDP + H+ | Golgi | - | KTR3 | -
r_0192_3: alpha 1,2-mannosyltransferase | beta-D-mannosyldiacetylchitobiosyldiphosphodolichol + GDP-alpha-D-mannose -> alpha-D-mannosyl-beta-D-mannosyldiacetylchitobiosyldiphosphodolichol + GDP + H+ | Golgi | - | KRE2 | -
r_0192_4: alpha 1,2-mannosyltransferase | beta-D-mannosyldiacetylchitobiosyldiphosphodolichol + GDP-alpha-D-mannose -> alpha-D-mannosyl-beta-D-mannosyldiacetylchitobiosyldiphosphodolichol + GDP + H+ | Golgi | - | YUR1 | -
r_0192_5: alpha 1,2-mannosyltransferase | beta-D-mannosyldiacetylchitobiosyldiphosphodolichol + GDP-alpha-D-mannose -> alpha-D-mannosyl-beta-D-mannosyldiacetylchitobiosyldiphosphodolichol + GDP + H+ | Golgi | - | KTR2 | -
r_0192_6: alpha 1,2-mannosyltransferase | beta-D-mannosyldiacetylchitobiosyldiphosphodolichol + GDP-alpha-D-mannose -> alpha-D-mannosyl-beta-D-mannosyldiacetylchitobiosyldiphosphodolichol + GDP + H+ | Golgi | - | KTR5 | -
r_0192_7: alpha 1,2-mannosyltransferase | beta-D-mannosyldiacetylchitobiosyldiphosphodolichol + GDP-alpha-D-mannose -> alpha-D-mannosyl-beta-D-mannosyldiacetylchitobiosyldiphosphodolichol + GDP + H+ | Golgi | - | KTR1 | -
r_0192_8: alpha 1,2-mannosyltransferase | beta-D-mannosyldiacetylchitobiosyldiphosphodolichol + GDP-alpha-D-mannose -> alpha-D-mannosyl-beta-D-mannosyldiacetylchitobiosyldiphosphodolichol + GDP + H+ | Golgi | - | KTR6 | -
r_0193_1: alpha,alpha-trehalase | H2O + trehalose -> 2 D-glucose | vacuole | - | ATH1 | -
r_0193_2: alpha,alpha-trehalase | H2O + trehalose -> 2 D-glucose | vacuole | - | NTH2 | -
r_0198_1: alpha-glucosidase | H2O + maltose -> 2 D-glucose | cytoplasm | - | MAL32 | -
r_0198_2: alpha-glucosidase | H2O + maltose -> 2 D-glucose | cytoplasm | - | IMA1 | -
r_0198_3: alpha-glucosidase | H2O + maltose -> 2 D-glucose | cytoplasm | - | MAL12 | -
r_0198_4: alpha-glucosidase | H2O + maltose -> 2 D-glucose | cytoplasm | - | IMA3 | -
r_0198_5: alpha-glucosidase | H2O + maltose -> 2 D-glucose | cytoplasm | - | IMA5 | -
r_0198_6: alpha-glucosidase | H2O + maltose -> 2 D-glucose | cytoplasm | - | IMA4 | -
r_0199_1: amidase | H2O + 4-guanidinobutanamide -> ammonium + 4-guanidinobutanoic acid | cytoplasm | - | AMD2 | -
r_0199_2: amidase | H2O + 4-guanidinobutanamide -> ammonium + 4-guanidinobutanoic acid | cytoplasm | - | HER2 | -
r_0201: Aminobutyraldehyde dehydrogenase | H2O + NAD + 4-aminobutanal -> 2 H+ + NADH + gamma-aminobutyrate | mitochondrion | - | ALD4 | -
r_0204_rvs: Ap4A hydrolase | 2 H+ + 2 ADP -> H2O + P(1),P(4)-bis(5'-adenosyl) tetraphosphate | cytoplasm | - | HNT2 | -
r_0204_fwd: Ap4A hydrolase | H2O + P(1),P(4)-bis(5'-adenosyl) tetraphosphate -> 2 H+ + 2 ADP | cytoplasm | - | HNT2 | -
r_0205: arabinose reductase | H+ + NADPH + L-arabinose -> NADP(+) + L-arabinitol | cytoplasm | - | GRE3 | -
r_4489: L-arabinitol:NAD+ 4-oxidoreductase (L-xylulose-forming) | NAD + L-arabinitol -> H+ + NADH + L-xylulose | cytoplasm | - | - | -
r_0210: arginyl-tRNA synthetase | ATP + L-arginine + tRNA(Arg) -> AMP + diphosphate + Arg-tRNA(Arg) | mitochondrion | - | MSR1 | -
r_0213: asparaginyl-tRNA synthetase, miotchondrial | ATP + L-asparagine + tRNA(Asn) -> AMP + diphosphate + Asn-tRNA(Asn) | mitochondrion | - | SLM5 | -
r_0222: ATP adenylyltransferase | H+ + ADP + ATP -> phosphate + P(1),P(4)-bis(5'-adenosyl) tetraphosphate | cytoplasm | - | APA2 | -
r_0223: ATP adenylyltransferase | H+ + ADP + GTP -> phosphate + P1-(5'-adenosyl),P4-(5'-guanosyl) tetraphosphate | cytoplasm | - | APA1 | -
r_0224: ATP adenylyltransferase | H+ + GDP + GTP -> phosphate + P(1),P(4)-bis(5'-guanosyl) tetraphosphate | cytoplasm | - | APA1 | -
r_0244: C-s24 sterol reductase | H+ + NADPH + ergosta-5,7,22,24(28)-tetraen-3beta-ol -> NADP(+) + ergosterol | endoplasmic reticulum | - | ERG4 | -
r_0254: carnitine O-acetyltransferase | CoA + O-acetylcarnitine -> acetyl-CoA + (R)-carnitine | mitochondrion | - | CAT2 | -
r_0255: catalase | 2 hydrogen peroxide -> 2 H2O + oxygen | cytoplasm | - | CTT1 | -
r_0256: catalase | 2 hydrogen peroxide -> oxygen + 2 H2O | peroxisome | - | CTA1 | -
r_0320: D-arabinose 1-dehydrogenase (NAD) | NAD + D-arabinose -> H+ + NADH + D-arabinono-1,4-lactone | cytoplasm | - | ARA2 | -
r_0323_1: D-sorbitol dehydrogenase (D-fructose producing) | NAD + D-glucitol -> H+ + NADH + D-fructose | cytoplasm | - | SOR2 | -
r_0323_2: D-sorbitol dehydrogenase (D-fructose producing) | NAD + D-glucitol -> H+ + NADH + D-fructose | cytoplasm | - | SOR1 | -
r_0332: deoxyribokinase | ATP + 2-deoxy-D-ribose -> H+ + ADP + 2-deoxy-D-ribose 5-phosphate | cytoplasm | - | RBK1 | -
r_0345: dihydrofolate reductase | H+ + NADPH + dihydrofolic acid -> THF + NADP(+) | mitochondrion | - | DFR1 | -
r_0347: dihydroneopterin aldolase | 7,8-dihydroneopterin -> 2-amino-6-(hydroxymethyl)-7,8-dihydropteridin-4-ol + glycolaldehyde | mitochondrion | - | FOL1 | -
r_0017: 2-amino-4-hydroxy-6-hydroxymethyldihydropteridine diphosphokinase | 2-amino-6-(hydroxymethyl)-7,8-dihydropteridin-4-ol + ATP -> H+ + (2-amino-4-hydroxy-7,8-dihydropteridin-6-yl)methyl trihydrogen diphosphate + AMP | mitochondrion | - | FOL1 | -
r_0351: dihydropteroate synthase | (2-amino-4-hydroxy-7,8-dihydropteridin-6-yl)methyl trihydrogen diphosphate + 4-aminobenzoate -> diphosphate + 7,8-dihydropteroate | mitochondrion | - | FOL1 | -
r_0350: dihydropteroate synthase | 2-amino-6-(hydroxymethyl)-7,8-dihydropteridin-4-ol + 4-aminobenzoate -> H2O + 7,8-dihydropteroate | mitochondrion | - | FOL1 | -
r_0365: endopolygalacturonase | H2O + pectin -> D-galacturonate | extracellular | - | PGU1 | -
r_0368_1: ethanolamine kinase | ATP + ethanolamine -> H+ + ADP + O-phosphoethanolamine | cytoplasm | - | EKI1 | -
r_0368_2: ethanolamine kinase | ATP + ethanolamine -> H+ + ADP + O-phosphoethanolamine | cytoplasm | - | CKI1 | -
r_0370_1: exo-1,3-beta-glucan glucohydrase | H2O + (1->3)-beta-D-glucan -> D-glucose | extracellular | - | EXG2 | -
r_4420: alpha-glucosidase | H2O + turanose <-> D-glucose + D-fructose | extracellular | - | - | -
r_0370_2: exo-1,3-beta-glucan glucohydrase | H2O + (1->3)-beta-D-glucan -> D-glucose | extracellular | - | BGL2 | -
r_0370_3: exo-1,3-beta-glucan glucohydrase | H2O + (1->3)-beta-D-glucan -> D-glucose | extracellular | - | EXG1 | -
r_0370_4: exo-1,3-beta-glucan glucohydrase | H2O + (1->3)-beta-D-glucan -> D-glucose | extracellular | - | DSE4 | -
r_0370_5: exo-1,3-beta-glucan glucohydrase | H2O + (1->3)-beta-D-glucan -> D-glucose | extracellular | - | SPR1 | -
r_0464: glucan 1,4-alpha-glucosidase, vacuole | H2O + glycogen -> D-glucose | vacuole | - | SGA1 | -
r_0497: glycerophosphodiester phosphodiesterase (glycerophosphocholine) | H2O + sn-glycero-3-phosphocholine -> H+ + choline + glycerol 3-phosphate | cytoplasm | - | GDE1 | -
r_0273: choline kinase | ATP + choline -> H+ + ADP + choline phosphate | cytoplasm | - | CKI1 | -
r_0524: GTP cyclohydrolase I | H2O + GTP -> H+ + formate + 7,8-dihydroneopterin 3'-triphosphate | cytoplasm | - | FOL2 | -
r_0188: alkaline phosphatase (dihydroneopterin) | 3 H2O + 7,8-dihydroneopterin 3'-triphosphate -> 2 H+ + 3 phosphate + 7,8-dihydroneopterin | cytoplasm | - | PHO8 | -
r_1744: dihydroneopterin triphosphate pyrophosphatase | H2O + 7,8-dihydroneopterin 3'-triphosphate -> H+ + diphosphate + 7,8-dihydroneopterin 3'-phosphate | cytoplasm | - | - | -
r_0348: dihydroneopterin monophosphate dephosphorylase | H2O + 7,8-dihydroneopterin 3'-phosphate -> phosphate + 7,8-dihydroneopterin | cytoplasm | - | GET3 | -
r_0525: GTP cyclohydrolase II | 3 H2O + GTP -> 2 H+ + formate + 2,5-diamino-4-hydroxy-6-(5-phosphoribosylamino)pyrimidine + diphosphate | cytoplasm | - | RIB1 | -
r_0015: 2,5-diamino-6-ribosylamino-4(3H)-pyrimidinone 5'-phosphate reductase (NADPH) | H+ + 2,5-diamino-4-hydroxy-6-(5-phosphoribosylamino)pyrimidine + NADPH -> 2,5-diamino-6-(5-phosphono)ribitylamino-4(3H)-pyrimidinone + NADP(+) | cytoplasm | - | RIB7 | -
r_0014: 2,5-diamino-6-ribitylamino-4(3H)-pyrimidinone 5'-phosphate deaminase | H+ + H2O + 2,5-diamino-6-(5-phosphono)ribitylamino-4(3H)-pyrimidinone -> 5-amino-6-(5-phosphoribitylamino)uracil + ammonium | cytoplasm | - | RIB2 | -
r_2030: pyrimidine phosphatase | H2O + 5-amino-6-(5-phosphoribitylamino)uracil -> phosphate + 5-amino-6-(D-ribitylamino)uracil | cytoplasm | - | - | -
r_0535_1: hexokinase (D-mannose:ATP) | ATP + D-mannose -> H+ + ADP + D-mannose 6-phosphate | cytoplasm | - | NGK1 | -
r_0535_2: hexokinase (D-mannose:ATP) | ATP + D-mannose -> H+ + ADP + D-mannose 6-phosphate | cytoplasm | - | HXK1 | -
r_0535_3: hexokinase (D-mannose:ATP) | ATP + D-mannose -> H+ + ADP + D-mannose 6-phosphate | cytoplasm | - | HXK2 | -
r_0540: histidyl-tRNA synthetase | ATP + L-histidine + tRNA(His) -> AMP + diphosphate + His-tRNA(His) | mitochondrion | - | HTS1 | -
r_0552_1: hydrogen peroxide reductase (thioredoxin) | hydrogen peroxide + TRX1 -> 2 H2O + TRX1 disulphide | peroxisome | - | TRX2 and AHP1 | -
r_0552_2: hydrogen peroxide reductase (thioredoxin) | hydrogen peroxide + TRX1 -> 2 H2O + TRX1 disulphide | peroxisome | - | TRX1 and AHP1 | -